AGORA2 Fusobacterium nucleatum subsp animalis 7 1: Glycine, serine, alanine, and threonine metabolism
Organism: Fusobacterium nucleatum subsp animalis 7 1
14 reactions and 8 genes.

1. L-2-amino-3-oxobutanoate decarboxylation (spontaneous), EC 1.1.1.381
   L-2-amino-3-oxobutanoic acid + H+ => ammonioacetone + CO2  (cytosol)
   MetaNetX MNXR68366

2. aminopropanol dehydrogenase, EC 1.1.1.75
   ammonioacetone + H+ + NADH => 1-Aminopropan-2-ol + NAD+  (cytosol)

3. aspartate kinase, irreversible
   L-aspartate + ATP => 4-Phospho-L-aspartate + ADP  (cytosol)

4. aspartate-semialdehyde dehydrogenase, EC 1.2.1.11
   L-Aspartate 4-semialdehyde + NADP+ + phosphate <=> 4-Phospho-L-aspartate + H+ + NADPH  (cytosol)
   MetaNetX MNXR832

5. homoserine dehydrogenase (NADH), EC 1.1.1.3
   L-homoserine + NAD+ <=> L-Aspartate 4-semialdehyde + H+ + NADH  (cytosol)
   Genes: 457405.1.663.peg
   MetaNetX MNXR3044

6. homoserine dehydrogenase (NADPH), EC 1.1.1.3
   L-homoserine + NADP+ <=> L-Aspartate 4-semialdehyde + H+ + NADPH  (cytosol)
   Genes: 457405.1.663.peg
   MetaNetX MNXR3045

7. homoserine kinase, EC 2.7.1.39
   ATP + L-homoserine => ADP + H+ + O-phosphonato-L-homoserine(2-)  (cytosol)
   Genes: 457405.1.877_6.peg
   Rhea 13988; KEGG R01771; MetaNetX MNXR100737

8. 3-Phospho-D-glycerateNAD+ 2-oxidoreductase, EC 1.1.1.95
   3-Phospho-D-glycerate + NAD+ <=> 3-phosphonatooxypyruvate(3-) + H+ + NADH  (cytosol)
   Genes: 457405.1.835.peg
   MetaNetX MNXR4184

9. Phosphoserine Transaminase, EC 2.6.1.52
   3-phosphonatooxypyruvate(3-) + L-glutamate => 2-Oxoglutarate + O-Phospho-L-serine  (cytosol)
   Genes: 457405.1.551_5.peg
   Rhea 14332; KEGG R04173; MetaNetX MNXR103225

10. Phosphoserine Phosphatase (L-Serine), EC 3.1.3.3
   H2O + O-Phospho-L-serine => phosphate + L-serine  (cytosol)
   Genes: 457405.1.984_4.peg
   Rhea 21211; KEGG R00582; MetaNetX MNXR103260

11. d_Serine deaminase, EC 4.3.1.18
   D-serine => Ammonium + Pyruvate  (cytosol)
   Genes: 457405.3.peg.833
   MetaNetX MNXR84189

12. Threonine aldolase
   L-threonine => Acetaldehyde + Glycine  (cytosol)
   Genes: 457405.1.1278.peg

13. L-Threonine Deaminase, EC 4.3.1.19
   L-threonine => 2-Oxobutanoate + Ammonium  (cytosol)
   Genes: 457405.1.1652_2.peg
   KEGG R00996; MetaNetX MNXR104714

14. 2-Oxobutanoate Dehydrogenase, Cytosolic
   2-Oxobutanoate + CoA + NAD+ => CO2 + NADH + Propanoyl-CoA  (cytosol)
   MetaNetX MNXR102133